Murein Recycling in an organism or community that the file does not name
Subsystem of 2774_or_mb1_mdr_rdr_dp_mb2_lib_bz_fix (JorgeAEP/JorgeEspejel_MasterThesis), a genome-scale metabolic model of an organism or community that the file does not name. It holds 33 reactions and 19 genes.
The model file names no subsystems; reactions are grouped by the subsystem or pathway that their identifiers have in BiGG, VMH, KEGG or MetaCyc, so a group may be only a fragment of its pathway.

reaction | equation | compartment | EC | gene rule | PMID
ALAALAD: D-alanine-D-alanine dipeptidase | D-Alanyl-D-alanine + H2O => 2 D-Alanine | cytosol | 3.4.13.22 | LFDGHD_03425 or LFDGHD_03472 | -
MDDEP2pp: Murein D,D-endopeptidase (murein3px4p) (periplasm) | H2O + Two disacharide linked murein units, tripeptide crosslinked tetrapeptide (A2pm->D-ala) (middle of chain) => Two linked disacharide tetrapeptide and tripeptide murein units (uncrosslinked, middle of chain) | periplasm | - | LFDGHD_01642 or LFDGHD_03844 or LFDGHD_04649 | -
MLTGY2pp: Murein lytic transglycosylase (murein4p3p) (periplasm) | Two linked disacharide tetrapeptide and tripeptide murein units (uncrosslinked, middle of chain) => N-Acetyl-D-glucosamine(anhydrous)N-Acetylmuramyl-tripeptide + N-Acetyl-D-glucosamine(anhydrous)N-Acetylmuramyl-tetrapeptide | periplasm | - | LFDGHD_01235 or LFDGHD_03403 | -
AGM3PApp: N-Acetyl-D-glucosamine(anhydrous)N-Acetylmuramyl-tripeptide amidase (periplasm) | N-Acetyl-D-glucosamine(anhydrous)N-Acetylmuramyl-tripeptide + H2O => L-alanine-D-glutamate-meso-2,6-diaminoheptanedioate + N-Acetyl-D-glucosamine(anhydrous)N-Acetylmuramic acid | periplasm | - | LFDGHD_02561 or LFDGHD_03226 or LFDGHD_04497 | -
AGM4PApp: N-Acetyl-D-glucosamine(anhydrous)N-Acetylmuramyl-tetrapeptide amidase (periplasm) | N-Acetyl-D-glucosamine(anhydrous)N-Acetylmuramyl-tetrapeptide + H2O => L-alanine-D-glutamate-meso-2,6-diaminoheptanedioate-D-alanine + N-Acetyl-D-glucosamine(anhydrous)N-Acetylmuramic acid | periplasm | - | LFDGHD_02561 or LFDGHD_03226 or LFDGHD_04497 | -
4PCPpp: Tetrapeptide L,D-carboxypeptidase (periplasm) | L-alanine-D-glutamate-meso-2,6-diaminoheptanedioate-D-alanine + H2O => L-alanine-D-glutamate-meso-2,6-diaminoheptanedioate + D-Alanine | periplasm | - | LFDGHD_03844 | -
AGM4PCPpp: N-Acetyl-D-glucosamine(anhydrous)N-Acetylmuramyl-tetrapeptide L,D-carboxypeptidase (periplasmic) | N-Acetyl-D-glucosamine(anhydrous)N-Acetylmuramyl-tetrapeptide + H2O => D-Alanine + N-Acetyl-D-glucosamine(anhydrous)N-Acetylmuramyl-tripeptide | periplasm | - | LFDGHD_03844 | -
AGM4Pt2pp: GlcNAc-anhMurNAc tetrapeptide transport in via proton symport (periplasm) | N-Acetyl-D-glucosamine(anhydrous)N-Acetylmuramyl-tetrapeptide [periplasm] + H+ [periplasm] => N-Acetyl-D-glucosamine(anhydrous)N-Acetylmuramyl-tetrapeptide [cytosol] + H+ [cytosol] | several | - | - | -
AGM4PA: N-Acetyl-D-glucosamine(anhydrous)N-Acetylmuramyl-tetrapeptide amidase | N-Acetyl-D-glucosamine(anhydrous)N-Acetylmuramyl-tetrapeptide + H2O => L-alanine-D-glutamate-meso-2,6-diaminoheptanedioate-D-alanine + N-Acetyl-D-glucosamine(anhydrous)N-Acetylmuramic acid | cytosol | - | LFDGHD_04497 | -
4PCP: Tetrapeptide L,D-carboxypeptidase | L-alanine-D-glutamate-meso-2,6-diaminoheptanedioate-D-alanine + H2O => L-alanine-D-glutamate-meso-2,6-diaminoheptanedioate + D-Alanine | cytosol | - | LFDGHD_01148 | -
LADGMDH: L-alanyl-gamma-D-glutamyl-meso-diaminopimelate hydrolase | L-alanine-D-glutamate-meso-2,6-diaminoheptanedioate + H2O => Meso-2,6-Diaminoheptanedioate + L-alanine-D-glutamate | cytosol | - | - | -
ALAGLUE: L-alanyl-gamma-glutamate epimerase | L-alanine-D-glutamate <=> L-alanine-L-glutamate | cytosol | 5.1.1.20 | LFDGHD_04583 | -
LALGP: L-alanyl-gamma-L-glutamate peptidase | L-alanine-L-glutamate + H2O => L-Alanine + L-Glutamate | cytosol | 3.4.13.18 | - | -
UM3PL: UDP-N-acetylmuramate:L-alanyl-gamma-D-glutamyl-meso-diaminopimelate ligase | L-alanine-D-glutamate-meso-2,6-diaminoheptanedioate + ATP + UDP-N-acetylmuramate => ADP + H+ + Phosphate + UDP-N-acetylmuramoyl-L-alanyl-D-gamma-glutamyl-meso-2,6-diaminopimelate | cytosol | - | - | -
UM4PL: UDP-N-acetylmuramate:L-alanyl-gamma-D-glutamyl-meso-diaminopimelate-D-alanine ligase | L-alanine-D-glutamate-meso-2,6-diaminoheptanedioate-D-alanine + ATP + UDP-N-acetylmuramate => ADP + H+ + Phosphate + UDP-N-acetylmuramoyl-L-alanyl-D-gamma-glutamyl-meso-2,6-diaminopimelate-D-alanine | cytosol | - | - | -
UM4PCP: UDP-N-acetylmuramoyl-L-alanyl-D-gamma-glutamyl-meso-2,6-diaminopimelate-D-alanine L,D-carboxypeptidase | H2O + UDP-N-acetylmuramoyl-L-alanyl-D-gamma-glutamyl-meso-2,6-diaminopimelate-D-alanine => D-Alanine + UDP-N-acetylmuramoyl-L-alanyl-D-gamma-glutamyl-meso-2,6-diaminopimelate | cytosol | - | LFDGHD_01148 | -
AGMH: N-Acetyl-D-glucosamine(anhydrous)N-Acetylmuramyl beta -1,4-N-acetylglucosaminidase | N-Acetyl-D-glucosamine(anhydrous)N-Acetylmuramic acid + H2O => N-Acetyl-D-glucosamine + 1,6-anhydrous-N-Acetylmuramate | cytosol | - | - | -
ACGAMK: N-acetylglucosamine kinase | N-Acetyl-D-glucosamine + ATP => N-Acetyl-D-glucosamine 6-phosphate + ADP + H+ | cytosol | 2.7.1.59 | LFDGHD_04476 | -
ANHMK: 1,6-anhydrous-N-Acetylmuramate kinase | 1,6-anhydrous-N-Acetylmuramate + ATP + H2O => N-acetylmuramate 6-phosphate + ADP + H+ | cytosol | - | LFDGHD_01398 | -
AGM4PCP: N-Acetyl-D-glucosamine(anhydrous)N-Acetylmuramyl-tetrapeptide L,D-carboxypeptidase | N-Acetyl-D-glucosamine(anhydrous)N-Acetylmuramyl-tetrapeptide + H2O => D-Alanine + N-Acetyl-D-glucosamine(anhydrous)N-Acetylmuramyl-tripeptide | cytosol | - | LFDGHD_01148 | -
AGM3PA: N-Acetyl-D-glucosamine(anhydrous)N-Acetylmuramyl-tripeptide amidase | N-Acetyl-D-glucosamine(anhydrous)N-Acetylmuramyl-tripeptide + H2O => L-alanine-D-glutamate-meso-2,6-diaminoheptanedioate + N-Acetyl-D-glucosamine(anhydrous)N-Acetylmuramic acid | cytosol | - | LFDGHD_04497 | -
AGM4PH: N-Acetyl-D-glucosamine(anhydrous)N-Acetylmuramyl-tetrapeptide beta -1,4-N-acetylglucosaminidase | N-Acetyl-D-glucosamine(anhydrous)N-Acetylmuramyl-tetrapeptide + H2O => N-Acetyl-D-glucosamine + 1,6-anhydrous-N-Acetylmuramyl-tetrapeptide | cytosol | - | - | -
AM4PA: Anhydrous-N-Acetylmuramyl-tetrapeptide amidase | 1,6-anhydrous-N-Acetylmuramyl-tetrapeptide + H2O => L-alanine-D-glutamate-meso-2,6-diaminoheptanedioate-D-alanine + 1,6-anhydrous-N-Acetylmuramate | cytosol | - | LFDGHD_04497 | -
AM4PCP: Anhydrous-N-Acetylmuramyl-tetrapeptide L,D-carboxypeptidase | 1,6-anhydrous-N-Acetylmuramyl-tetrapeptide + H2O => D-Alanine + 1,6-anhydrous-N-Acetylmuramyl-tripeptide | cytosol | - | LFDGHD_01148 | -
AM3PA: Anhydrous-N-Acetylmuramyl-tripeptide amidase | 1,6-anhydrous-N-Acetylmuramyl-tripeptide + H2O => L-alanine-D-glutamate-meso-2,6-diaminoheptanedioate + 1,6-anhydrous-N-Acetylmuramate | cytosol | - | LFDGHD_04497 | -
MDDEP3pp: Murein D,D-endopeptidase (murein5px4p) (periplasm) | H2O + Two disacharide linked murein units, pentapeptide crosslinked tetrapeptide (A2pm->D-ala) (middle of chain) => Two linked disacharide pentapeptide and tetrapeptide murein units (uncrosslinked, middle of chain) | periplasm | - | LFDGHD_01642 or LFDGHD_03844 or LFDGHD_04649 | -
MDDEP4pp: Murein D,D-endopeptidase (murein4px4px4p) (periplasm) | H2O + Three disacharide linked murein units (tetrapeptide crosslinked tetrapeptide (A2pm->D-ala) & tetrapeptide corsslinked tetrapeptide (A2pm->D-ala)) (middle of chain) => Three disacharide linked murein units (tetrapeptide crosslinked tetrapeptide (A2pm->D-ala), one uncrosslinked tetrapaptide) (middle of chain) | periplasm | - | LFDGHD_01642 or LFDGHD_03844 or LFDGHD_04649 | -
MLTGY4pp: Murein lytic transglycosylase (murein4px4p4p) (periplasm) | Three disacharide linked murein units (tetrapeptide crosslinked tetrapeptide (A2pm->D-ala), one uncrosslinked tetrapaptide) (middle of chain) => N-Acetyl-D-glucosamine(anhydrous)N-Acetylmuramyl-tetrapeptide + Two disacharide linked murein units, tetrapeptide corsslinked tetrapeptide (A2pm->D-ala) (middle of chain) | periplasm | - | LFDGHD_01235 or LFDGHD_03403 | -
MDDEP1pp: Murein D,D-endopeptidase (murein4px4p) (periplasm) | H2O + Two disacharide linked murein units, tetrapeptide corsslinked tetrapeptide (A2pm->D-ala) (middle of chain) => Two linked disacharide tetrapeptide murein units (uncrosslinked, middle of chain) | periplasm | - | LFDGHD_01642 or LFDGHD_03844 or LFDGHD_04649 | -
MLTGY1pp: Murein lytic transglycosylase (murein4p4p) (periplasm) | Two linked disacharide tetrapeptide murein units (uncrosslinked, middle of chain) => 2 N-Acetyl-D-glucosamine(anhydrous)N-Acetylmuramyl-tetrapeptide | periplasm | - | LFDGHD_01235 or LFDGHD_03403 | -
MLDEP1pp: Murein L,D-endopeptidase (murein3px3p) (periplasm) | H2O + Two disacharide linked murein units, tripeptide crosslinked tripeptide (A2pm->A2pm) (middle of chain) => Two linked disacharide tripeptide murein units (uncrosslinked, middle of chain) | periplasm | - | LFDGHD_01642 or LFDGHD_01663 or LFDGHD_03121 or LFDGHD_04349 or LFDGHD_04350 or LFDGHD_04726 | -
MLTGY3pp: Murein lytic transglycosylase (murein3p3p) (periplasm) | Two linked disacharide tripeptide murein units (uncrosslinked, middle of chain) => 2 N-Acetyl-D-glucosamine(anhydrous)N-Acetylmuramyl-tripeptide | periplasm | - | LFDGHD_01235 or LFDGHD_03403 | -
MLDEP2pp: Murein L,D-endopeptidase (murein5px3p) (periplasm) | H2O + Two disacharide linked murein units, pentapeptide corsslinked tripeptide (A2pm->A2pm) (middle of chain) => Two linked disacharide pentapeptide and tripeptide murein units (uncrosslinked, middle of chain) | periplasm | - | LFDGHD_01642 or LFDGHD_01663 or LFDGHD_03121 or LFDGHD_04349 or LFDGHD_04350 or LFDGHD_04726 | -